ecoli (jotech/gapseq): putrescine degradation I
Organism: an organism or community that the file does not name
6 reactions and 10 genes.

1. 3-aminopropanal:NAD+ oxidoreductase (rxn00653_c0), EC 1.2.1.19
   2 H+ + NADH + beta-Alanine ⇌ H2O + NAD + 3-Aminopropanal  (cytosol)
   Genes: NP_414846.1 or NP_415757.1 or NP_415816.1 or NP_415903.4 or NP_415933.1 or NP_415961.1 or NP_416042.2 or NP_417147.1 or NP_418045.4
   KEGG R00904; MetaNetX MNXR95748

2. putrescine:2-oxoglutarate aminotransferase (rxn00856_c0), EC 2.6.1.82
   2-Oxoglutarate + Putrescine → L-Glutamate + 4-Aminobutanal  (cytosol)
   Genes: NP_417544.5
   KEGG R01155; MetaNetX MNXR103337

3. diamine:2-oxoglutarate aminotransferase (rxn07225_c0), EC 2.6.1.82
   H+ + 2-Oxoglutarate + alpha,omega-Diamine ⇌ L-Glutamate + omega-Aminoaldehyde  (cytosol)
   Genes: NP_417544.5
   KEGG R01155; MetaNetX MNXR103337

4. 4-aminobutanal:NAD+ 1-oxidoreductase (rxn01851_c0), EC 1.2.1.19
   H2O + NAD + 4-Aminobutanal → 2 H+ + NADH + GABA  (cytosol)
   Genes: NP_414846.1 or NP_415757.1 or NP_415816.1 or NP_415903.4 or NP_415933.1 or NP_415961.1 or NP_416042.2 or NP_417147.1 or NP_418045.4
   KEGG R02549; MetaNetX MNXR95191

5. rxn05118 (rxn05118_c0), EC 2.6.1.82
   4-Aminobutanal ⇌ H2O + 1-Pyrroline  (cytosol)
   Genes: NP_417544.5
   KEGG R07408; MetaNetX MNXR103470

6. 1-pyrroline dehydrogenase (rxn13788_c0), EC 1.2.1.19
   2 H2O + NAD + 1-Pyrroline → 2 H+ + NADH + GABA  (cytosol)
   Genes: NP_414846.1 or NP_415816.1 or NP_415903.4 or NP_415933.1 or NP_415961.1 or NP_416042.2 or NP_417147.1 or NP_418045.4
   MetaNetX MNXR114986

Genes: NP_414846.1, NP_415757.1, NP_415816.1, NP_415903.4, NP_415933.1, NP_415961.1, NP_416042.2, NP_417147.1, NP_418045.4, NP_417544.5